Degradation of flavonoids - Salmonella enterica subsp. enterica serovar Enteritidis EC20090135
KEGG pathway sena00946
Organism: Salmonella enterica subsp. enterica serovar Enteritidis EC20090135 (Prokaryotes > Bacteria > Enterobacteria > Salmonella)
Projected from a reference pathway through KEGG orthologs, so not all of it need apply to this organism.
Class: Metabolism > Biosynthesis of other secondary metabolites

Flavonoids are polyphenolic compounds with the C6-C3-C6 skeleton structure. Natural flavonoids, including their O-glycoside and C-glycoside forms, are synthesized as plant secondary metabolites and thus ubiquitously found in foods of plant origin. Because of the potential health benefits of dietary flavonoids, there has been much interest in characterizing the involvement of gut microbiome and identifying key metabolites and their interactions. For example, equol metabolized from soy products is known to have estrogenic activity.

## Reactions
- Daidzin => Daidzein. Daidzin + H2O <=> Daidzein + beta-D-Glucose (R13051, EC 3.2.1.21). Catalysed by beta-glucosidase: AU38_10915.
- Genistin => Genistein. Genistin + H2O <=> Genistein + beta-D-Glucose (R13052, EC 3.2.1.21). Catalysed by beta-glucosidase: AU38_10915.
- Isoquercitrin => Quercetin. Isoquercitrin + H2O <=> Quercetin + beta-D-Glucose (R13065, EC 3.2.1.21). Catalysed by beta-glucosidase: AU38_10915.
- Naringenin 7-O-beta-D-glucoside => Naringenin. Naringenin 7-O-beta-D-glucoside + H2O <=> Naringenin + beta-D-Glucose (R13081, EC 3.2.1.21). Catalysed by beta-glucosidase: AU38_10915.
